One subsystem of sf301 (PaulineGHG/aucomana), a genome-scale metabolic model of an organism or community that the file does not name: 4 reactions and 5 genes.

1. Mg-protoporphyrin IX magnesium-lyase
   ATP + protoporphyrin IX + Mg2+ + H2O -> 3 H+ + Mg-protoporphyrin + phosphate + ADP  (cytosol)
   Genes: SF1308

2. S-adenosyl-L-methionine:magnesium-protoporphyrin-IX
   S-adenosyl-L-methionine + Mg-protoporphyrin -> S-adenosyl-L-homocysteine + magnesium-protoporphyrin IX 13-monomethyl ester  (cytosol)
   Genes: SF0917

3. uroporphyrinogen decarboxylase
   uroporphyrinogen-III + 4 H+ -> coproporphyrinogen III + 4 CO2  (cytosol)
   Genes: SF4069

4. O2-independent coproporphyrinogen III oxidase
   2 S-adenosyl-L-methionine + coproporphyrinogen III -> protoporphyrinogen IX + 2 CO2 + 2 L-methionine + 2 5'-deoxyadenosine  (cytosol)
   Genes: (SF2946) or (SF3937)

Genes: SF2946, SF3937, SF0917, SF1308, SF4069

Subsystem: 3,8-divinyl-chlorophyllide a biosynthesis II (anaerobic)